Drug metabolism in Escherichia coli DEC8D
Subsystem of AGORA2 Escherichia coli DEC8D, a genome-scale metabolic model of Escherichia coli DEC8D, version 2.01. It holds 183 reactions and 3 genes.

1. 1-hydroxy S-ibuprofen beta-glucuronidase (1HIBUP_S_GLCAASE)
   1-hydroxy S-ibuprofen-glucuronide + H2O → 1-hydroxy S-ibuprofen + D-glucuronate + H+  (cytosol)
   Genes: 868173.3.2181_56.peg

2. 1-OH-midazolam-glucuronide beta-glucuronidase (1HMDGLUC_GLCAASE)
   1-OH-midazolam-glucuronide + H2O → 1-OH-midazolam + D-glucuronate  (cytosol)
   Genes: 868173.3.2181_56.peg

3. 2-hydroxy-atorvastatin-acyl-glucuronide beta-glucuronidase (2HATVACIDGLUC_GLCAASE)
   2-hydroxy-atorvastatin-acyl-glucuronide + H2O → 2-hydroxy-atorvastatin-acid / ortho-hydroxy-atorvastatin acid + D-glucuronate + H+  (cytosol)
   Genes: 868173.3.2181_56.peg

4. 2-hydroxy-atorvastatin-lactone-glucuronide beta-glucuronidase (2HATVLACGLUC_GLCAASE)
   2-hydroxy-atorvastatin-lactone-glucuronide + H2O → 2-hydroxy-atorvastatin-lactone / ortho-hydroxy-atorvastatin lactone + D-glucuronate  (cytosol)
   Genes: 868173.3.2181_56.peg

5. 2-hydroxy-S-ibuprofen beta-glucuronidase (2HIBUP_S_GLCAASE)
   2-hydroxy S-ibuprofen-glucuronide + H2O → 2-hydroxy-S-ibuprofen + D-glucuronate + H+  (cytosol)
   Genes: 868173.3.2181_56.peg

6. 2-Hydroxy Carbamazepine Glucuronide beta-glucuronidase (2OH_CBZ_GLC_GLCAASE)
   2-Hydroxy Carbamazepine Glucuronide + H2O → 2-Hydroxycarbamazepine + D-glucuronate  (cytosol)
   Genes: 868173.3.2181_56.peg

7. 2-Hydroxymetronidazole Glucuronide beta-glucuronidase (2OH_MTZ_GLC_GLCAASE)
   2-Hydroxymetronidazole Glucuronide + H2O → 2-Hydroxymetronidazole + D-glucuronate  (cytosol)
   Genes: 868173.3.2181_56.peg

8. 3-hydroxy S-ibuprofen beta-glucuronidase (3HIBUP_S_GLCAASE)
   3-hydroxy S-ibuprofen-glucuronide + H2O → 3-hydroxy S-ibuprofen + D-glucuronate + H+  (cytosol)
   Genes: 868173.3.2181_56.peg

9. 3-Hydroxy Carbamazepine Glucuronide beta-glucuronidase (3OH_CBZ_GLC_GLCAASE)
   3-Hydroxy Carbamazepine Glucuronide + H2O → 3-Hydroxycarbamazepine + D-glucuronate  (cytosol)
   Genes: 868173.3.2181_56.peg

10. 3-Hydroxydesloratadine Glucuronide beta-glucuronidase (3OH_DLOR_GLC_GLCAASE)
   3-Hydroxydesloratadine Glucuronide + H2O → 3-Hydroxydesloratadine + D-glucuronate  (cytosol)
   Genes: 868173.3.2181_56.peg

11. 3-Hydroxy N-Desethylamiodarone Glucuronide (3-Hydroxy_MDEA_Glc) (M15) beta-glucuronidase (3OH_MDEA_GLC_GLCAASE)
   3-Hydroxy N-Desethylamiodarone Glucuronide (3-Hydroxy_MDEA_Glc) (M15) + H2O → 3-Hydroxy N-Desethylamiodarone (3-Hydroxy_MDEA) (M8) + D-glucuronate  (cytosol)
   Genes: 868173.3.2181_56.peg

12. 3-Hydroxymorphinan O-Glucuronide beta-glucuronidase (3OH_MXN_GLC_GLCAASE)
   3-Hydroxymorphinan O-Glucuronide + H2O → 3-Hydroxymorphinan + D-glucuronate  (cytosol)
   Genes: 868173.3.2181_56.peg

13. 4-Dehydroxytempol 1-O-Glucuronide beta-glucuronidase (4DH_TPNO_1GLC_GLCAASE)
   4-Dehydroxytempol 1-O-Glucuronide + H2O → 4-Dehydroxytempol + D-glucuronate + H+  (cytosol)
   Genes: 868173.3.2181_56.peg

14. 4-OH-midazolam-glucuronide beta-glucuronidase (4HMDGLUC_GLCAASE)
   4-OH-midazolam-glucuronide + H2O → 4-OH-midazolam + D-glucuronate  (cytosol)
   Genes: 868173.3.2181_56.peg

15. 4-Hydroxydiclofenac Glucuronide beta-glucuronidase (4OH_DCF_GLC_GLCAASE)
   4-Hydroxydiclofenac Glucuronide + H2O → 4-Hydroxydiclofenac + D-glucuronate + H+  (cytosol)
   Genes: 868173.3.2181_56.peg

16. 4-Hydroxybenzyl Ketoprofen Glucuronide beta-glucuronidase (4OH_KP_GLC_GLCAASE)
   4-Hydroxybenzyl Ketoprofen Glucuronide + H2O → 4-Hydroxybenzyl Ketoprofen + D-glucuronate + H+  (cytosol)
   Genes: 868173.3.2181_56.peg

17. 4-Hydroxy Levamisole Glucuronide beta-glucuronidase (4OH_LEVOLE_GLC_GLCAASE)
   4-Hydroxy Levamisole Glucuronide + H2O → 4-Hydroxy Levamisole (M1) + D-glucuronate  (cytosol)
   Genes: 868173.3.2181_56.peg

18. 4-Hydroxymethamphetamine Glucuronide beta-glucuronidase (4OH_METH_GLC_GLCAASE)
   4-Hydroxymethamphetamine Glucuronide + H2O → 4-Hydroxymethamphetamine + D-glucuronate + H+  (cytosol)
   Genes: 868173.3.2181_56.peg

19. 4-Hydroxypropranolol Glucuronide beta-glucuronidase (4OH_PROPL_GLC_GLCAASE)
   4-Hydroxypropranolol Glucuronide + H2O → 4-Hydroxypropanolol + D-glucuronate  (cytosol)
   Genes: 868173.3.2181_56.peg

20. 4-Hydroxy Triazolam Glucuronide beta-glucuronidase (4OH_TRZ_GLC_GLCAASE)
   4-Hydroxy Triazolam Glucuronide + H2O → 4-Hydroxytriazolam + D-glucuronate  (cytosol)
   Genes: 868173.3.2181_56.peg

21. 4-Hydroxyvoriconazole Glucuronide beta-glucuronidase (4OH_VCZ_GLC_GLCAASE)
   4-Hydroxyvoriconazole Glucuronide + H2O → 4-Hydroxyvoriconazole + D-glucuronate + H+  (cytosol)
   Genes: 868173.3.2181_56.peg

22. Dihydrouracil Dehydrogenase (NADP) (5,6-dihydro-fluorouracil) (56DFURADH)
   5,6-Dihydro-5-fluorouracil + NADP+ ⇌ 5-Fluorouracil + H+ + NADPH  (cytosol)
   Genes: 868173.3.2855_36.peg

23. 5-hydroxy-fluvastatin-glucuronide beta-glucuronidase (5OHFVSGLU_GLCAASE)
   5-hydroxy-fluvastatin-glucuronide + H2O → 5-hydroxy-fluvastatin + D-glucuronate  (cytosol)
   Genes: 868173.3.2181_56.peg

24. 5-Hydroxy-Sulfapyridine-O-Glucuronide beta-glucuronidase (5OH_SULFP_GLC_GLCAASE)
   5-Hydroxy-Sulfapyridine-O-Glucuronide + H2O → 5-Hydroxy-Sulfapyridine + D-glucuronate + H+  (cytosol)
   Genes: 868173.3.2181_56.peg

25. 6-beta-OH-gliclazide-glucuronide beta-glucuronidase (6BHGLZGLC_GLCAASE)
   6-beta-OH-gliclazide-glucuronide + H2O → 6-beta-OH-gliclazide + D-glucuronate  (cytosol)
   Genes: 868173.3.2181_56.peg

26. 6-hydroxy-fluvastatin-glucuronide beta-glucuronidase (6OHFVSGLU_GLCAASE)
   6-hydroxy-fluvastatin-glucuronide + H2O → 6-hydroxy-fluvastatin + D-glucuronate  (cytosol)
   Genes: 868173.3.2181_56.peg

27. 7-beta-OH-gliclazide beta-glucuronidase (7BHGLZ_GLCAASE)
   7-beta-OH-gliclazide-glucuronide + H2O → 7-beta-OH-gliclazide + D-glucuronate  (cytosol)
   Genes: 868173.3.2181_56.peg

28. 7-hydroxy-Efavirenz Glucuronide beta-glucuronidase (7OH_EFV_GLC_GLCAASE)
   7-hydroxy-Efavirenz Glucuronide + H2O → 7-hydroxy-Efavirenz + D-glucuronate + H+  (cytosol)
   Genes: 868173.3.2181_56.peg

29. 8 14-Dihydroxyefavirenz Glucuronide beta-glucuronidase (814DIOH_EFV_GLC_GLCAASE)
   8,14-Dihydroxyefavirenz Glucuronide + H2O → 8,14-Dihydroxyefavirenz + D-glucuronate + H+  (cytosol)
   Genes: 868173.3.2181_56.peg

30. 8-hydroxy-Efavirenz Glucuronide beta-glucuronidase (8OH_EFV_GLC_GLCAASE)
   8-hydroxy-Efavirenz Glucuronide + H2O → 8-hydroxy-Efavirenz + D-glucuronate + H+  (cytosol)
   Genes: 868173.3.2181_56.peg

31. Acetaminophen glucuronide beta-glucuronidase (ACMPGLU_GLCAASE)
   Acetaminophen glucuronide + H2O → acetaminophen/ paracetamol + D-glucuronate  (cytosol)
   Genes: 868173.3.2181_56.peg

32. Acetaminophen Glucuronide beta-glucuronidase (ACMP_GLC_GLCAASE)
   Acetaminophen Glucuronide + H2O → acetaminophen/ paracetamol + D-glucuronate  (cytosol)
   Genes: 868173.3.2181_56.peg

33. Acetyl 4-Aminobenzoylglycine Glucuronide beta-glucuronidase (AC_AMN_B_GLY_GLC_GLCAASE)
   Acetyl 4-Aminobenzoylglycine Glucuronide + H2O → Acetyl 4-Aminobenzoylglycine + D-glucuronate  (cytosol)
   Genes: 868173.3.2181_56.peg

34. Glycerone Phosphate Phosphohydrolase (Fostamatinib), periplasmatic (ALKP_R788epp)
   O2 [periplasm] + R788 (Fostamatinib) [periplasm] → CO2 [periplasm] + H+ [cytosol] + phosphate [cytosol] + R406 [periplasm]

35. 4-Hydroxyalprazolam Glucuronide beta-glucuronidase (ALPZ_4OH_GLC_GLCAASE)
   4-Hydroxyalprazolam Glucuronide + H2O → 4-Hydroxyalprazolam + D-glucuronate  (cytosol)
   Genes: 868173.3.2181_56.peg

36. Alpha-Hydroxyalprazolam Glucuronide beta-glucuronidase (ALPZ_AOH_GLC_GLCAASE)
   Alpha-Hydroxyalprazolam Glucuronide + H2O → Alpha-Hydroxyalprazolam + D-glucuronate  (cytosol)
   Genes: 868173.3.2181_56.peg

37. Desmethylalfentanil Glucuronide (AM14 Glucuronide) beta-glucuronidase (AM14_GLC_GLCAASE)
   Desmethylalfentanil Glucuronide (AM14 Glucuronide) + H2O → Desmethylalfentanil (AM14) + D-glucuronate + H+  (cytosol)
   Genes: 868173.3.2181_56.peg

38. AM1c-glucuronide (cyclosporine) beta-glucuronidase (AM1CGLC_GLCAASE)
   AM1c-glucuronide (cyclosporine) + H2O → AM1c (cyclosporine) + D-glucuronate  (cytosol)
   Genes: 868173.3.2181_56.peg

39. N-(4-Hydroxyphenyl)Propanamide Glucuronide (AM5 Glucuronide) beta-glucuronidase (AM5_GLC_GLCAASE)
   N-(4-Hydroxyphenyl)Propanamide Glucuronide (AM5 Glucuronide) + H2O → N-(4-Hydroxyphenyl)Propanamide (AM5) + D-glucuronate + H+  (cytosol)
   Genes: 868173.3.2181_56.peg

40. Desmethylnoralfentanil Glucuronide (AM6 Glucuronide) beta-glucuronidase (AM6_GLC_GLCAASE)
   Desmethylnoralfentanil Glucuronide (AM6 Glucuronide) + H2O → Desmethylnoralfentanil (AM6) + D-glucuronate + H+  (cytosol)
   Genes: 868173.3.2181_56.peg

41. Carboxylamiodarone Glucuronide (M19) beta-glucuronidase (AMIO_C_GLC_GLCAASE)
   Carboxylamiodarone Glucuronide (M19) + H2O → Carboxylamiodarone (M12) + D-glucuronate + H+  (cytosol)
   Genes: 868173.3.2181_56.peg

42. Amiodarone Glucuronide (M16) beta-glucuronidase (AMIO_GLC_GLCAASE)
   Amiodarone Glucuronide (M16) + H2O → Amiodarone + D-glucuronate + H+  (cytosol)
   Genes: 868173.3.2181_56.peg

43. Amantadine M6 Glucuronide beta-glucuronidase (AMNTD_M6_GLC_GLCAASE)
   Amantadine M6 Glucuronide + H2O → Oxidation Product Of M3 M6 + D-glucuronate  (cytosol)
   Genes: 868173.3.2181_56.peg

44. 4-Aminobenzoylglycine Glucuronide beta-glucuronidase (AMN_B_GLY_GLC_GLCAASE)
   4-Aminobenzoylglycine Glucuronide + H2O → 4-Aminobenzoylglycine + D-glucuronate  (cytosol)
   Genes: 868173.3.2181_56.peg

45. atorvastatin-acyl-glucuronide / G2 beta-glucuronidase (ATVACYLGLUC_GLCAASE)
   atorvastatin-acyl-glucuronide / G2 → atorvastatin-lactone + D-glucuronate  (cytosol)
   Genes: 868173.3.2181_56.peg

46. atorvastatin-ether-glucuronide -G1 beta-glucuronidase (ATVETHGLUC_GLCAASE)
   atorvastatin-ether-glucuronide -G1 + 2 H2O → atorvastatin-acid + 2 D-glucuronate  (cytosol)
   Genes: 868173.3.2181_56.peg

47. atorvastatin-lactone-ether-glucuronide / G3 beta-glucuronidase (ATVLACGLUC_GLCAASE)
   atorvastatin-lactone-ether-glucuronide / G3 + H2O → atorvastatin-lactone + D-glucuronate  (cytosol)
   Genes: 868173.3.2181_56.peg

48. Bis-(P-Hydroxy-Phenyl)-Pyridyl-2-Methane Glucuronide beta-glucuronidase (BHPM_GLC_GLCAASE)
   Bis-(P-Hydroxy-Phenyl)-Pyridyl-2-Methane Glucuronide + H2O → (Bis-(P-Hydroxyphenyl)-Pyridyl-2-Methane + D-glucuronate + H+  (cytosol)
   Genes: 868173.3.2181_56.peg

49. BILR M10 beta-glucuronidase (BILR_M10_GLCAASE)
   BILR M10 + H2O → BILR 355 + D-glucuronate + H+  (cytosol)
   Genes: 868173.3.2181_56.peg

50. BILR M12 beta-glucuronidase (BILR_M12_GLCAASE)
   BILR M12 + H2O → BILR M7 + D-glucuronate + H+  (cytosol)
   Genes: 868173.3.2181_56.peg

51. BILR M15 beta-glucuronidase (BILR_M15_GLCAASE)
   BILR M15 + H2O → BILR M14 + D-glucuronate + H+  (cytosol)
   Genes: 868173.3.2181_56.peg

52. BILR M16 beta-glucuronidase (BILR_M16_GLCAASE)
   BILR M16 + H2O → BILR 355 + D-glucuronate + H+  (cytosol)
   Genes: 868173.3.2181_56.peg

53. Bosentan Glucuronide beta-glucuronidase (BSN_GLC_GLCAASE)
   Bosentan Glucuronide + H2O → Bosentan + D-glucuronate + H+  (cytosol)
   Genes: 868173.3.2181_56.peg

54. Benzoic Acid Glucuronide beta-glucuronidase (BZ_GLC_GLCAASE)
   Benzoic Acid Glucuronide + H2O → benzoate + D-glucuronate + H+  (cytosol)
   Genes: 868173.3.2181_56.peg

55. Chloramphenicol Microbiota nitroreduction, periplasmatic (CAP_NRepp)
   Chloramphenicol [periplasm] + H+ [cytosol] + NADPH [cytosol] ⇌ H2O [cytosol] + NADP+ [cytosol] + Nitrosochloramphenicol [periplasm]

56. S-carboxy ibuprofen beta-glucuronidase (CARIBUP_S_GLCAASE)
   S-carboxy ibuprofen glucuronide + H2O → S-carboxy ibuprofen + D-glucuronate + H+  (cytosol)
   Genes: 868173.3.2181_56.peg

57. Carbamazepine Glucuronide beta-glucuronidase (CBZ_GLC_GLCAASE)
   Carbamazepine Glucuronide + H2O → Carbamazepine + D-glucuronate  (cytosol)
   Genes: 868173.3.2181_56.peg

58. Cytochrome Cbb3 oxidase (Ubiquinol), periplasmatic (CCOuqpp)
   4 H+ [cytosol] + 0.5 O2 [cytosol] + Ubiquinol-8 [cytosol] → H2O [cytosol] + 4 H+ [periplasm] + Ubiquinone-8 [cytosol]

59. CD6168 Glucuronide beta-glucuronidase (CD6168_GLC_GLCAASE)
   CD6168 Glucuronide + H2O → CD6168 + D-glucuronate + 2 H+  (cytosol)
   Genes: 868173.3.2181_56.peg

60. Chloramphenicol 3-Glucuronide beta-glucuronidase (CHLPHNCL_GLC_GLCAASE)
   Chloramphenicol 3-Glucuronide + H2O → Chloramphenicol + D-glucuronate  (cytosol)
   Genes: 868173.3.2181_56.peg

61. Carboxycelecoxib Glucuronide beta-glucuronidase (CLCXB_C_GLC_GLCAASE)
   Carboxycelecoxib Glucuronide + H2O → Carboxycelecoxib + D-glucuronate + H+  (cytosol)
   Genes: 868173.3.2181_56.peg

62. Celecoxib Glucuronide beta-glucuronidase (CLCXB_GLC_GLCAASE)
   Celecoxib Glucuronide + H2O → Celecoxib + D-glucuronate  (cytosol)
   Genes: 868173.3.2181_56.peg

63. Clopidogrel Acyl-Beta-D-Glucuronide beta-glucuronidase (CLOBI_GLC_GLCAASE)
   Clopidogrel Acyl-Beta-D-Glucuronide + H2O → Clopidogrel Carboxylic Acid + D-glucuronate  (cytosol)
   Genes: 868173.3.2181_56.peg

64. cerivastatin-M1-glucuronide beta-glucuronidase (CVM1GLUC_GLCAASE)
   cerivastatin-M1-glucuronide + H2O → cerivastatin-M1 + D-glucuronate  (cytosol)
   Genes: 868173.3.2181_56.peg

65. cerivastatin-M23-glucuronide beta-glucuronidase (CVM23GLUC_GLCAASE)
   cerivastatin-M23-glucuronide + H2O → cerivastatin-M23 + D-glucuronate  (cytosol)
   Genes: 868173.3.2181_56.peg

66. Clonazepam Microbiota nitroreduction, periplasmatic (CZP_NRepp)
   Clonazepam [periplasm] + 3 H+ [cytosol] + 3 NADPH [cytosol] ⇌ 7-Aminoclonazepam [periplasm] + 2 H2O [cytosol] + 3 NADP+ [cytosol]

67. Deaminated Amiodarone Glucuronide (M14) beta-glucuronidase (DAA_GLC_GLCAASE)
   Deaminated Amiodarone Glucuronide (M14) + H2O → Deaminated Amiodarone (M5) + D-glucuronate  (cytosol)
   Genes: 868173.3.2181_56.peg

68. Diclofenac Acyl Glucuronide beta-glucuronidase (DCF_GLC_GLCAASE)
   Diclofenac Acyl Glucuronide + H2O → Diclofenac + D-glucuronate + H+  (cytosol)
   Genes: 868173.3.2181_56.peg

69. Di-N-Desethylamiodarone Glucuronide Conjugate (DDEA_Glc) beta-glucuronidase (DDEA_GLC_GLCAASE)
   Di-N-Desethylamiodarone Glucuronide Conjugate (DDEA_Glc) + H2O → Di-N-Desethylamiodarone (DDEA) + D-glucuronate  (cytosol)
   Genes: 868173.3.2181_56.peg

70. Desmethylastemozole Glucuronide beta-glucuronidase (DES_ASTZL_GLC_GLCAASE)
   Desmethylastemozole Glucuronide + H2O → Desmethylastemizole + D-glucuronate  (cytosol)
   Genes: 868173.3.2181_56.peg

71. Digoxin 16-Glucuronide beta-glucuronidase (DIGOXIN_GLC_GLCAASE)
   Digoxin 16-Glucuronide + H2O → Digoxin + D-glucuronate + H+  (cytosol)
   Genes: 868173.3.2181_56.peg

72. Deleobuvir Glucuronide beta-glucuronidase (DLB_GLC_GLCAASE)
   Deleobuvir Glucuronide + H2O → Deleobuvir + D-glucuronate + 2 H+  (cytosol)
   Genes: 868173.3.2181_56.peg

73. Donepezil Metabolite M11 beta-glucuronidase (DNPZ_M11_GLCAASE)
   Donepezil Metabolite M11 + H2O → 6-O-Desmethyldonepezil + D-glucuronate  (cytosol)
   Genes: 868173.3.2181_56.peg

74. Donepezil Metabolite M12 beta-glucuronidase (DNPZ_M12_GLCAASE)
   Donepezil Metabolite M12 + H2O → 5-O-Desmethyl Donepezil + D-glucuronate  (cytosol)
   Genes: 868173.3.2181_56.peg

75. Donepezil Metabolite M13 beta-glucuronidase (DNPZ_M13_GLCAASE)
   Donepezil Metabolite M13 + H2O → Donepezil Metabolite M9 + D-glucuronate  (cytosol)
   Genes: 868173.3.2181_56.peg

76. Donepezil Metabolite M14 beta-glucuronidase (DNPZ_M14_GLCAASE)
   Donepezil Metabolite M14 + H2O → Donepezil Metabolite M9 + D-glucuronate  (cytosol)
   Genes: 868173.3.2181_56.peg

77. Etravarine Dihydroxylated Glucuronide beta-glucuronidase (DOH_ETR_GLC_GLCAASE)
   Etravarine Dihydroxylated Glucuronide + H2O → Etravarine Dihydroxylated (M4, M5, M6) + D-glucuronate + H+  (cytosol)
   Genes: 868173.3.2181_56.peg

78. Dihydroxyvoriconazole Glucuronide beta-glucuronidase (DOH_VCZ_GLC_GLCAASE)
   Dihydroxyvoriconazole Glucuronide + H2O → Dihydroxyvoriconazole + D-glucuronate + H+  (cytosol)
   Genes: 868173.3.2181_56.peg

79. Dextrorphan O-Glucuronide beta-glucuronidase (DXO_GLC_GLCAASE)
   Dextrorphan O-Glucuronide + H2O → Dextrorphan + D-glucuronate + H+  (cytosol)
   Genes: 868173.3.2181_56.peg

80. Efavirenz Glucuronide beta-glucuronidase (EFV_GLC_GLCAASE)
   Efavirenz Glucuronide + H2O → Efavirenz + D-glucuronate + H+  (cytosol)
   Genes: 868173.3.2181_56.peg

81. Eltrombopag Glucuronide (M2) beta-glucuronidase (ELTR_GLC_GLCAASE)
   Eltrombopag Glucuronide (M2) + H2O → Eltrombopag + D-glucuronate + H+  (cytosol)
   Genes: 868173.3.2181_56.peg

82. Eltrombopag M4 (Glucuronide Conjugate) beta-glucuronidase (ELTR_M4_GLCAASE)
   Eltrombopag M4 (Glucuronide Conjugate) + H2O → D-glucuronate + H+ + Sb_Y (Intermediate Of M4)  (cytosol)
   Genes: 868173.3.2181_56.peg

83. Estradiol-17-glucuronide beta-glucuronidase (ESTRADIOLGLC_GLCAASE)
   17beta-estradiol 3-glucosiduronic acid + H2O → Estradiol c + D-glucuronate + H+  (cytosol)
   Genes: 868173.3.2181_56.peg

84. Estriol-16-glucuronide beta-glucuronidase (ESTRIOLGLC_GLCAASE)
   16-Glucuronide-estriol + H2O → Estriol c + D-glucuronate + H+  (cytosol)
   Genes: 868173.3.2181_56.peg

85. Estrone-3-glucuronide beta-glucuronidase (ESTRONEGLC_GLCAASE)
   estrone 3-glucosiduronic acid + H2O → Estrone cytosol + D-glucuronate + H+  (cytosol)
   Genes: 868173.3.2181_56.peg

86. Ezetimibe Glucuronide beta-glucuronidase (EZTMB_GLC_GLCAASE)
   Ezetimibe Glucuronide + H2O → Ezetimibe + D-glucuronate  (cytosol)
   Genes: 868173.3.2181_56.peg

87. Cytosine Deaminase (5-Fluorocytosine) (FCSND)
   5-Fluorocytosine + H2O + H+ → 5-Fluorouracil + Ammonium  (cytosol)
   Genes: 868173.3.501.peg

88. Cytosine Deaminase (5-Fluorocytosine), periplasmatic (FCSNDepp)
   5-Fluorocytosine + H2O + H+ → 5-Fluorouracil + Ammonium  (periplasm)

89. fluvstatin-glucuronide beta-glucuronidase (FVSGLUC_GLCAASE)
   fluvstatin-glucuronide + H2O → fluvastatin + D-glucuronate  (cytosol)
   Genes: 868173.3.2181_56.peg

90. des-isopropyl-dihydro-fluvastatin-tetranor-glucuronide beta-glucuronidase (FVSTETGLU_GLCAASE)
   des-isopropyl-dihydro-fluvastatin-tetranor-glucuronide + H2O → des-isopropyl-dihydro-fluvastatin-tetranor + D-glucuronate  (cytosol)
   Genes: 868173.3.2181_56.peg

91. Galantamine Glucuronide beta-glucuronidase (GLTMN_GLC_GLCAASE)
   Galantamine Glucuronide + H2O → D-glucuronate + Galantamine  (cytosol)
   Genes: 868173.3.2181_56.peg

92. Gemfibrozil 1-O-Beta-Glucuronide beta-glucuronidase (GMFL_GLC_GLCAASE)
   Gemfibrozil 1-O-Beta-Glucuronide + H2O → D-glucuronate + Gemfibrozil + H+  (cytosol)
   Genes: 868173.3.2181_56.peg

93. M3 Glucuronide beta-glucuronidase (GMFL_MIII_GLC_GLCAASE)
   M3 Glucuronide + H2O → D-glucuronate + Gemfibrozil M3 (Benzoic Acid Metabolite) + H+  (cytosol)
   Genes: 868173.3.2181_56.peg

94. M2 Glucuronide beta-glucuronidase (GMFL_MII_GLC_GLCAASE)
   M2 Glucuronide + H2O → D-glucuronate + Gemfibrozil M2 (Benzyl Alcohol Metabolite) + H+  (cytosol)
   Genes: 868173.3.2181_56.peg

95. M1 Glucuronide beta-glucuronidase (GMFL_MI_GLC_GLCAASE)
   M1 Glucuronide + H2O → D-glucuronate + Gemfibrozil M1 (4-Ring Hydroxylated Metabolite) + H+  (cytosol)
   Genes: 868173.3.2181_56.peg

96. glucuronide-thiomethyl-acetaminophen conjugate beta-glucuronidase (GTACMP_GLCAASE)
   glucuronide-thiomethyl-acetaminophen conjugate + H2O → D-glucuronate + thiomethyl-conjugate-acetaminophen  (cytosol)
   Genes: 868173.3.2181_56.peg

97. H+/K+ Gastric/Non-Gastric P-ATPase And ABC ATPase, periplasmatic (HKtpp), EC 3.6.3.10, 3.6.3.12
   ATP [cytosol] + H2O [cytosol] + potassium [periplasm] → ADP [cytosol] + H+ [periplasm] + potassium [cytosol] + phosphate [cytosol]

98. Hesperetin 3 7-Diglucuronide beta-glucuronidase (HST_37_DIGLC_GLCAASE)
   H2O + Hesperetin 3,7-Diglucuronide → D-glucuronate + Hesperetin 7-O-Glucuronide (Aglycone Of Hesperidin)  (cytosol)
   Genes: 868173.3.2181_56.peg

99. Hesperetin 7-O-Glucuronide (Aglycone Of Hesperidin) beta-glucuronidase (HST_7_GLC_GLCAASE)
   H2O + Hesperetin 7-O-Glucuronide (Aglycone Of Hesperidin) → D-glucuronate + Hesperetin  (cytosol)
   Genes: 868173.3.2181_56.peg

100. Hesperetin 3 7-Diglucuronide beta-glucuronidase (HST_37_DIGLC_GLCAASE2)
   H2O + Hesperetin 3,7-Diglucuronide → D-glucuronate + Hesperetin 3-O-Glucuronide (Aglycone Of Hesperidin)  (cytosol)
   Genes: 868173.3.2181_56.peg

101. Hesperetin 3-O-Glucuronide (Aglycone Of Hesperidin) beta-glucuronidase (HST_3_GLC_GLCAASE)
   H2O + Hesperetin 3-O-Glucuronide (Aglycone Of Hesperidin) → D-glucuronate + Hesperetin  (cytosol)
   Genes: 868173.3.2181_56.peg

102. Hesperetin 3-O-Glucuronide 7-Sulfate beta-glucuronidase (HST_3GLC_7S_GLCAASE)
   H2O + Hesperetin 3-O-Glucuronide 7-Sulfate → D-glucuronate + H+ + Hesperetin 7-O-Sulfate  (cytosol)
   Genes: 868173.3.2181_56.peg

103. Hesperetin 7-O-Glucuronide 3-Sulfate beta-glucuronidase (HST_7GLC_3S_GLCAASE)
   H2O + Hesperetin 7-O-Glucuronide 3-Sulfate → D-glucuronate + H+ + Hesperetin 3-O-Sulfate  (cytosol)
   Genes: 868173.3.2181_56.peg

104. ibuprofen acyl glucuronide beta-glucuronidase (IBUPGLUC_GLCAASE)
   H2O + ibuprofen acyl glucuronide → D-glucuronate + H+ + ibuprofen-S  (cytosol)
   Genes: 868173.3.2181_56.peg

105. Indomethacin Glucuronide beta-glucuronidase (IMN_GLC_GLCAASE)
   H2O + Indomethacin Glucuronide → D-glucuronate + H+ + Indomethacin  (cytosol)
   Genes: 868173.3.2181_56.peg

106. Indanyl Glucuronide M1 beta-glucuronidase (INV_M1_GLCAASE)
   H2O + Indanyl Glucuronide M1 → D-glucuronate + H+ + Indinavir  (cytosol)
   Genes: 868173.3.2181_56.peg

107. Isosorbide 5-Mononitrate 2-Beta-D-Glucuronide beta-glucuronidase (ISOSORBIDE_5MN_GLC_GLCAASE)
   H2O + Isosorbide 5-Mononitrate 2-Beta-D-Glucuronide → D-glucuronate + Isosorbide 5-Mononitrate  (cytosol)
   Genes: 868173.3.2181_56.peg

108. Ketoprofen Glucuronide beta-glucuronidase (KPROFEN_GLC_GLCAASE)
   H2O + Ketoprofen Glucuronide → D-glucuronate + H+ + Ketoprofen (2-(3-Benzoylphenyl)Propionic Acid)  (cytosol)
   Genes: 868173.3.2181_56.peg

109. Losartan-N1-glucuronide beta-glucuronidase (LSTN1GLUC_GLCAASE)
   H2O + Losartan-N1-glucuronide → D-glucuronate + H+ + Losartan  (cytosol)
   Genes: 868173.3.2181_56.peg

110. Losartan-M4 (glucuronide derivative) beta-glucuronidase (LSTNM4_GLCAASE)
   H2O + Losartan-M4 (glucuronide derivative) → D-glucuronate + H+ + Losartan-E3174/ losartan-M6  (cytosol)
   Genes: 868173.3.2181_56.peg

111. Losartan-N2-glucuronide / Losartan-M7 beta-glucuronidase (LSTNM7_GLCAASE)
   H2O + Losartan-N2-glucuronide / Losartan-M7 → D-glucuronate + H+ + Losartan  (cytosol)
   Genes: 868173.3.2181_56.peg

112. Midazolam-glucuronide beta-glucuronidase (MDZGLC_GLCAASE)
   H2O + Midazolam-Glucuronide → D-glucuronate + H+ + Midazolam  (cytosol)
   Genes: 868173.3.2181_56.peg

113. Midazolam Glucuronide beta-glucuronidase (MDZ_GLC_GLCAASE)
   H2O + Midazolam Glucuronide → D-glucuronate + Midazolam  (cytosol)
   Genes: 868173.3.2181_56.peg

114. Misonidazole Glucuronide beta-glucuronidase (MISO_GLC_GLCAASE)
   H2O + Misonidazole Glucuronide → D-glucuronate + Misonidazole  (cytosol)
   Genes: 868173.3.2181_56.peg

115. Morphine 3-Glucuronide beta-glucuronidase (MRPHN_3GLC_GLCAASE)
   H2O + Morphine 3-Glucuronide → D-glucuronate + H+ + Morphine  (cytosol)
   Genes: 868173.3.2181_56.peg

116. Morphine 6-Glucuronide beta-glucuronidase (MRPHN_6GLC_GLCAASE)
   H2O + Morphine 6-Glucuronide → D-glucuronate + H+ + Morphine  (cytosol)
   Genes: 868173.3.2181_56.peg

117. Metronidazole Beta-D-Glucuronide beta-glucuronidase (MTZ_GLC_GLCAASE)
   H2O + Metronidazole Beta-D-Glucuronide → D-glucuronate + Metronidazole  (cytosol)
   Genes: 868173.3.2181_56.peg

118. Nisoldipine (M5) Glucuronide beta-glucuronidase (NSLDP_M5_GLC_GLCAASE)
   H2O + Nisoldipine (M5) Glucuronide → D-glucuronate + H+ + Nisoldipine (M5)  (cytosol)
   Genes: 868173.3.2181_56.peg

119. Norverapamil Glucuronide beta-glucuronidase (NVERP_GLC_GLCAASE)
   H2O + H+ + Norverapamil Glucuronide → D-glucuronate + Norverapamil  (cytosol)
   Genes: 868173.3.2181_56.peg

120. beta-glucuronidase reaction product export Norverapamil, periplasmatic (NVERPtepp)
   Norverapamil [cytosol] → Norverapamil [periplasm]

121. Nitrazepam Microbiota nitroreduction, periplasmatic (NZP_NRepp)
   3 H+ [periplasm] + 3 NADPH [cytosol] + Nitrazepam, Benzalin, Neozepam [periplasm] ⇌ 7-Amino Nitrozepam [periplasm] + 2 H2O [periplasm] + 3 NADP+ [cytosol]

122. N-Hydroxylated Phenacetin Glucuronide beta-glucuronidase (N_OH_PHTN_GLC_GLCAASE)
   N-Hydroxylated Phenacetin Glucuronide + H2O → N-Hydroxylated Phenacetin + D-glucuronate  (cytosol)
   Genes: 868173.3.2181_56.peg

123. O-Desmethylepigalantamine Glucuronide beta-glucuronidase (ODSM_EGLTMN_GLC_GLCAASE)
   H2O + O-Desmethylepigalantamine Glucuronide → D-glucuronate + O-Desmethylepigalantamine  (cytosol)
   Genes: 868173.3.2181_56.peg

124. O-Desmethylgalantamine Glucuronide beta-glucuronidase (ODSM_GLTMN_GLC_GLCAASE)
   H2O + O-Desmethylgalantamine Glucuronide → D-glucuronate + O-Desmethylgalantamine  (cytosol)
   Genes: 868173.3.2181_56.peg

125. Etravarine Monohydroxylated Glucuronide (M7) beta-glucuronidase (OH_ETR_GLC_GLCAASE)
   H2O + Etravarine Monohydroxylated Glucuronide (M7) → D-glucuronate + H+ + Etravarine Monohydroxylated (M1, M2, M3)  (cytosol)
   Genes: 868173.3.2181_56.peg

126. Phenobarbital O-Glucuronide beta-glucuronidase (OH_PBL_GLC_GLCAASE)
   H2O + Phenobarbital O-Glucuronide → D-glucuronate + P-Hydroxyphenobarbital  (cytosol)
   Genes: 868173.3.2181_56.peg

127. 3-(3-Hydroxyphenyl)Propionate Glucuronide beta-glucuronidase (PHPPA_GLC_GLCAASE)
   H2O + 3-(3-Hydroxyphenyl)Propionate Glucuronide → D-glucuronate + p-hydroxyphenylpropionic acid  (cytosol)
   Genes: 868173.3.2181_56.peg

128. Phenacetin Glucuronide beta-glucuronidase (PHTN_GLC_GLCAASE)
   H2O + Phenacetin Glucuronide → N-Hydroxylated Phenacetin + D-glucuronate  (cytosol)
   Genes: 868173.3.2181_56.peg

129. Probenecid Acyl Beta-D-Glucuronide beta-glucuronidase (PROB_GLC_GLCAASE)
   H2O + Probenecid Acyl Beta-D-Glucuronide → D-glucuronate + H+ + Probenecid  (cytosol)
   Genes: 868173.3.2181_56.peg

130. Prontosil Glucuronide beta-glucuronidase (PRONT_GLC_GLCAASE)
   H2O + Prontosil Glucuronide → D-glucuronate + Prontosil  (cytosol)
   Genes: 868173.3.2181_56.peg

131. Propranolol Glucuronide beta-glucuronidase (PROPL_GLC_GLCAASE)
   H2O + Propranolol Glucuronide → D-glucuronate + Propranolol  (cytosol)
   Genes: 868173.3.2181_56.peg

132. Paroxetine Mii Glucuronide beta-glucuronidase (PRX_MII_GLC_GLCAASE)
   H2O + Paroxetine Mii Glucuronide → D-glucuronate + H+ + Paroxetine Mii  (cytosol)
   Genes: 868173.3.2181_56.peg

133. Paroxetine Mi Glucuronide beta-glucuronidase (PRX_MI_GLC_GLCAASE)
   H2O + Paroxetine Mi Glucuronide → D-glucuronate + H+ + Paroxetine Mi  (cytosol)
   Genes: 868173.3.2181_56.peg

134. pitavastatin-glucuronide beta-glucuronidase (PTVSTGLUC_GLCAASE)
   2 H2O + pitavastatin-glucuronide → 2 D-glucuronate + 2 H+ + pitavastatin  (cytosol)
   Genes: 868173.3.2181_56.peg

135. pravastatin glucuronide beta-glucuronidase (PVSGLUC_GLCAASE)
   H2O + pravastatin glucuronide → D-glucuronate + pravastatin  (cytosol)
   Genes: 868173.3.2181_56.peg

136. Lactam N-Glucuronide Of R406 beta-glucuronidase (R406_GLC_GLCAASE)
   H2O + Lactam N-Glucuronide Of R406 → D-glucuronate + H+ + R406  (cytosol)
   Genes: 868173.3.2181_56.peg

137. Glucuronide R529 beta-glucuronidase (R529_GLC_GLCAASE)
   H2O + Glucuronide R529 → D-glucuronate + H+ + R529  (cytosol)
   Genes: 868173.3.2181_56.peg

138. Regorafenib-glucuronide beta-glucuronidase (REGFNB_GLC_GLCAASE)
   H2O + regorafenib-N-ß-glucuronide → D-glucuronate + H+ + Regorafenib  (cytosol)
   Genes: 868173.3.2181_56.peg

139. Repaglinide Acyl-Beta-D-Glucuronide beta-glucuronidase (REP_GLC_GLCAASE)
   H2O + Repaglinide Acyl-Beta-D-Glucuronide → D-glucuronate + H+ + Repaglinide  (cytosol)
   Genes: 868173.3.2181_56.peg

140. SKF 104557 Carbamyl Glucuronide beta-glucuronidase (RPN_104557_CB_GLC_GLCAASE)
   H2O + SKF 104557 Carbamyl Glucuronide → CO2 + D-glucuronate + H+ + SKF 104557 (N-Despropyl Ropinirole)  (cytosol)
   Genes: 868173.3.2181_56.peg

141. SKF 96990 Glucuronide beta-glucuronidase (RPN_96990_GLC_GLCAASE)
   H2O + SKF 96990 Glucuronide → D-glucuronate + SKF 96990  (cytosol)
   Genes: 868173.3.2181_56.peg

142. SKF 89124 Glucuronide beta-glucuronidase (RPN_OH_GLC_GLCAASE)
   H2O + SKF 89124 Glucuronide → D-glucuronate + Hydroxy Ropinirole  (cytosol)
   Genes: 868173.3.2181_56.peg

143. rosuvastatin-glucuronide beta-glucuronidase (RSVGLUC_GLCAASE)
   2 H2O + rosuvastatin-glucuronide → 2 D-glucuronate + 2 H+ + rosuvastatin  (cytosol)
   Genes: 868173.3.2181_56.peg

144. R-6-Hydroxywarfarin Glucuronate beta-glucuronidase (R_6OH_WARF_GLC_GLCAASE)
   R-6-Hydroxywarfarin Glucuronate + H2O → R-6-Hydroxywarfarin + D-glucuronate + 2 H+  (cytosol)
   Genes: 868173.3.2181_56.peg

145. R-7-Hydroxy Warfarin Glucuronate beta-glucuronidase (R_7OH_WARF_GLC_GLCAASE)
   R-7-Hydroxy Warfarin Glucuronate + H2O → R-7-Hydroxywarfarin + D-glucuronate + 2 H+  (cytosol)
   Genes: 868173.3.2181_56.peg

146. R-8-Hydroxywarfarin Glucuronate beta-glucuronidase (R_8OH_WARF_GLC_GLCAASE)
   R-8-Hydroxywarfarin Glucuronate + H2O → R-8-Hydroxywarfarin + D-glucuronate + 2 H+  (cytosol)
   Genes: 868173.3.2181_56.peg

147. SCH 488128 beta-glucuronidase (SCH_488128_GLCAASE)
   H2O + SCH 488128 → Ezetimibe + D-glucuronate  (cytosol)
   Genes: 868173.3.2181_56.peg

148. SCH 57871 Glucuronide beta-glucuronidase (SCH_57871_GLC_GLCAASE)
   H2O + SCH 57871 Glucuronide → D-glucuronate + SCH 57871  (cytosol)
   Genes: 868173.3.2181_56.peg

149. Selenate reductase (2-demethylmenaquinone), periplasmatic (SELRdmqpp)
   2-Demethylmenaquinol 8 [cytosol] + selenate [periplasm] → 2-Demethylmenaquinone 8 [cytosol] + H2O [periplasm] + selenite [periplasm]

150. Selenate reductase (Menaquinol), periplasmatic (SELRmqpp)
   Menaquinol 8 [cytosol] + selenate [periplasm] → H2O [periplasm] + Menaquinone 8 [cytosol] + selenite [periplasm]

151. Nw 1689 Acyl Glucuronide beta-glucuronidase (SFND_1689_GLC_GLCAASE)
   H2O + Nw 1689 Acyl Glucuronide → D-glucuronate + H+ + Nw 1689 (N-Dealkylated Safinamide)  (cytosol)
   Genes: 868173.3.2181_56.peg

152. Sulfathiazole Glucuronide beta-glucuronidase (SFTZ_GLC_GLCAASE)
   H2O + Sulfathiazole Glucuronide → D-glucuronate + Sulfathiazole  (cytosol)
   Genes: 868173.3.2181_56.peg

153. simvastatin-acyl-glucuronide beta-glucuronidase (SIMVGLUC_GLCAASE)
   H2O + simvastatin-acyl-glucuronide → D-glucuronate + H+ + simvastatin dihydroxy acid form  (cytosol)
   Genes: 868173.3.2181_56.peg

154. 2-Sulfamoylacetylphenol Glucuronide beta-glucuronidase (SMAP_GLC_GLCAASE)
   H2O + 2-Sulfamoylacetylphenol Glucuronide → D-glucuronate + H+ + 2-Sulfamoylacetylphenol  (cytosol)
   Genes: 868173.3.2181_56.peg

155. SN38 glucuronide beta-glucuronidase (SN38G_GLCAASE)
   H2O + SN38 glucuronide → D-glucuronate + H+ + SN-38  (cytosol)
   Genes: 868173.3.2181_56.peg

156. Sulfinpyrazone Glucuronide beta-glucuronidase (SPZ_GLC_GLCAASE)
   H2O + Sulfinpyrazone Glucuronide → D-glucuronate + Sulfinpyrazone  (cytosol)
   Genes: 868173.3.2181_56.peg

157. Sulfinpyrazone Sulfone Glucuronide beta-glucuronidase (SPZ_SFN_GLC_GLCAASE)
   H2O + Sulfinpyrazone Sulfone Glucuronide → D-glucuronate + Sulfinpyrazone Sulfone  (cytosol)
   Genes: 868173.3.2181_56.peg

158. Sitagliptin M3 (Ether Glucuronide Conjugate Of A Hydroxylated Derivative) beta-glucuronidase (STG_M3_GLCAASE)
   H2O + Sitagliptin M3 (Ether Glucuronide Conjugate Of A Hydroxylated Derivative) → D-glucuronate + Sitagliptin  (cytosol)
   Genes: 868173.3.2181_56.peg

159. Sitagliptin M4 (N-Carbomyl Glucuronide Conjugate) beta-glucuronidase (STG_M4_GLCAASE)
   H2O + H+ + Sitagliptin M4 (N-Carbomyl Glucuronide Conjugate) → CO2 + D-glucuronate + Sitagliptin  (cytosol)
   Genes: 868173.3.2181_56.peg

160. S-4-Hydroxywarfarin Glucuronate beta-glucuronidase (S_4OH_WARF_GLC_GLCAASE)
   S-4-Hydroxywarfarin Glucuronate + H2O → S-4-Hydroxywarfarin + D-glucuronate + 2 H+  (cytosol)
   Genes: 868173.3.2181_56.peg

161. S-6-Hydroxywarfarin Glucuronate beta-glucuronidase (S_6OH_WARF_GLC_GLCAASE)
   S-6-Hydroxywarfarin Glucuronate + H2O → S-6-Hydroxywarfarin + D-glucuronate + 2 H+  (cytosol)
   Genes: 868173.3.2181_56.peg

162. N-(2-Methyl-3-Chlorophenyl)-Anthranilic Acid beta-glucuronidase (TAT_GLCAASE)
   H2O + N-(2-Methyl-3-Chlorophenyl)-Anthranilic Acid → D-glucuronate + H+ + Tolfenamic Acid  (cytosol)
   Genes: 868173.3.2181_56.peg

163. Troglitazone Glucuronide beta-glucuronidase (TGZ_GLC_GLCAASE)
   H2O + Troglitazone Glucuronide → D-glucuronate + Troglitazone  (cytosol)
   Genes: 868173.3.2181_56.peg

164. NAD(P) transhydrogenase, periplasmatic (THD2pp), EC 1.6.1.1
   2 H+ [periplasm] + NADH [cytosol] + NADP+ [cytosol] → 2 H+ [cytosol] + NAD+ [cytosol] + NADPH [cytosol]

165. N-(2-Hydroxymethyl-3-Chlorophenyl)-Anthranilic Acid beta-glucuronidase (TLF_A_M1_GLCAASE)
   H2O + N-(2-Hydroxymethyl-3-Chlorophenyl)-Anthranilic Acid → D-glucuronate + H+ + Tolfenamic Acid 2  (cytosol)
   Genes: 868173.3.2181_56.peg

166. N-(2-Hydroxymethyl-3-Chloro-4-Hydroxyphenyl)-Anthranilic Acid beta-glucuronidase (TLF_A_M2_GLCAASE)
   H2O + N-(2-Hydroxymethyl-3-Chloro-4-Hydroxyphenyl)-Anthranilic Acid → D-glucuronate + H+ + Tolfenamic Acid 2A  (cytosol)
   Genes: 868173.3.2181_56.peg

167. N-(2-Formyl-3-Chlorophenyl) Anthranilic Acid beta-glucuronidase (TLF_A_M3_GLCAASE)
   H2O + N-(2-Formyl-3-Chlorophenyl) Anthranilic Acid → D-glucuronate + H+ + Tolfenamic Acid 3  (cytosol)
   Genes: 868173.3.2181_56.peg

168. Tolfenamic Acid M4A beta-glucuronidase (TLF_A_M4A_GLCAASE)
   H2O + Tolfenamic Acid M4A → D-glucuronate + H+ + Tolfenamic Acid 1A  (cytosol)
   Genes: 868173.3.2181_56.peg

169. N-(2-Methyl-3- Chloro-4-Hydroxyphenyl)-Anthranilic Acid beta-glucuronidase (TLF_A_M4_GLCAASE)
   H2O + N-(2-Methyl-3- Chloro-4-Hydroxyphenyl)-Anthranilic Acid → D-glucuronate + H+ + Tolfenamic Acid 1A  (cytosol)
   Genes: 868173.3.2181_56.peg

170. Tolfenamic Acid M5A beta-glucuronidase (TLF_A_M5A_GLCAASE)
   H2O + Tolfenamic Acid M5A → D-glucuronate + Tolfenamic Acid 1B  (cytosol)
   Genes: 868173.3.2181_56.peg

171. Tolfenamic Acid M5B beta-glucuronidase (TLF_A_M5B_GLCAASE)
   H2O + Tolfenamic Acid M5B → D-glucuronate + N-(2-Methyl-3-Chloro-5-Hydroxyphenyl)-Anthranilic Acid  (cytosol)
   Genes: 868173.3.2181_56.peg

172. N-(2-Methyl-3-Chloro-5-Hydroxyphenyl)-Anthranilic Acid beta-glucuronidase (TLF_A_M5_GLCAASE)
   H2O + N-(2-Methyl-3-Chloro-5-Hydroxyphenyl)-Anthranilic Acid → D-glucuronate + H+ + Tolfenamic Acid 1B  (cytosol)
   Genes: 868173.3.2181_56.peg

173. N-(2-Carboxy-3-Chlorophenyl)-Anthranilic Acid beta-glucuronidase (TLF_A_M6_GLCAASE)
   H2O + N-(2-Carboxy-3-Chlorophenyl)-Anthranilic Acid → D-glucuronate + H+ + Tolfenamic Acid 4  (cytosol)
   Genes: 868173.3.2181_56.peg

174. N-(2-Methyl-3-Chloro-4-Metoxyphenyl)-Anthranilic Acid beta-glucuronidase (TLF_A_M9_GLCAASE)
   H2O + N-(2-Methyl-3-Chloro-4-Metoxyphenyl)-Anthranilic Acid → D-glucuronate + H+ + Tolfenamic Acid 1X  (cytosol)
   Genes: 868173.3.2181_56.peg

175. Telmisartan Glucuronide beta-glucuronidase (TLMS_GLC_GLCAASE)
   H2O + Telmisartan Glucuronide → D-glucuronate + H+ + Telmisartan  (cytosol)
   Genes: 868173.3.2181_56.peg

176. Tolcapone N-Acetyl Amino Glucuronide beta-glucuronidase (TOLCP_AC_GLC_GLCAASE)
   H2O + Tolcapone N-Acetyl Amino Glucuronide → D-glucuronate + Tolcapone N-Acetyl Amino Metabolite  (cytosol)
   Genes: 868173.3.2181_56.peg

177. Tolcapone Amine Glucuronide beta-glucuronidase (TOLCP_AM_GLC_GLCAASE)
   H2O + Tolcapone Amine Glucuronide → D-glucuronate + Tolcapone Amine Derivative  (cytosol)
   Genes: 868173.3.2181_56.peg

178. Tolcapone 3-Beta-D-Glucuronide beta-glucuronidase (TOLCP_GLC_GLCAASE)
   H2O + Tolcapone 3-Beta-D-Glucuronide → D-glucuronate + Tolcapone  (cytosol)
   Genes: 868173.3.2181_56.peg

179. Tempol 1-O-Glucuronide And 4-O-Glucoside beta-glucuronidase (TPNO_1GLC_4G_GLCAASE)
   H2O + Tempol 1-O-Glucuronide And 4-O-Glucoside → D-glucuronate + H+ + Tempol 4-O-Glucoside  (cytosol)
   Genes: 868173.3.2181_56.peg

180. Tempol 4-O-Glucuronide beta-glucuronidase (TPNO_4GLC_GLCAASE)
   H2O + Tempol 4-O-Glucuronide → D-glucuronate + H+ + Tempol Hydroxylamine  (cytosol)
   Genes: 868173.3.2181_56.peg

181. thiomethyl-sulphoxide-acetaminophen-glucuronide beta-glucuronidase (TSACMGLUC_GLCAASE)
   H2O + thiomethyl-sulphoxide-acetaminophen-glucuronide → D-glucuronate + thiomethyl-sulphoxide-conjugate-acetaminophen  (cytosol)
   Genes: 868173.3.2181_56.peg

182. Eltrombopag M3 (Glucuronide Conjugate) beta-glucuronidase (ELTR_M3_GLCAASE)
   2 S-Adenosyl-L-homocysteine + Eltrombopag M3 (Glucuronide Conjugate) + 4 H+ + 2 NADH → 2 S-Adenosyl-L-methionine + D-glucuronate + 2 NAD+ + Sb-611855 (Intermediate Of M3)  (cytosol)
   Genes: 868173.3.2181_56.peg

183. glucuronide-conjugate of 3-methoxy-acetaminophen beta-glucuronidase (GLC3MEACP_GLCAASE)
   S-Adenosyl-L-methionine + glucuronide-conjugate of 3-methoxy-acetaminophen + H2O → 3-methoxy-acetaminophen + S-Adenosyl-L-homocysteine + D-glucuronate + H+  (cytosol)
   Genes: 868173.3.2181_56.peg